1550024.413 (emmamglass/ProbioticsAndWomensHealth): Histidine metabolism
Organism: Ruthenibacterium lactatiformans
11 reactions and 15 genes.
The model file names no subsystems; reactions are grouped by the subsystem or pathway that their identifiers have in BiGG, VMH, KEGG or MetaCyc, so a group may be only a fragment of its pathway.
Identifiers like cpro:CPRO_06090 are KEGG genes, often of other species, which seem to stand in for this genome's matching genes.

- ATP + PRPP -> Phosphoribosyl-ATP + PPi + H+ in the cytosol. Phosphoribosyladenosine Triphosphate:Pyrophosphate Phosphoribosyltransferase (EC 2.4.2.17), encoded by cpro:CPRO_06090 or str:Sterm_2174.
- H2O + Phosphoribosyl-ATP -> Phosphoribosyl-AMP + PPi + 2 H+ in the cytosol. Phosphoribosyl-Atp Pyrophosphatase (EC 3.6.1.31), encoded by obj:EIO64_06405.
- H2O + Phosphoribosyl-AMP <-> phosphoribosylformiminoaicar-phosphate in the cytosol. 1-(5-phospho-D-ribosyl)-AMP 1,6-hydrolase (EC 3.5.4.19), encoded by obj:EIO64_06405.
- phosphoribosylformiminoaicar-phosphate <-> phosphoribulosylformimino-AICAR-phosphate in the cytosol. 1-(5-Phosphoribosyl)-5-[(5-Phosphoribosylamino)Methylideneamino]Imidazole-4-Carboxamide Ketol-Isomerase (EC 5.3.1.16), encoded by obj:EIO64_06415.
- phosphoribulosylformimino-AICAR-phosphate + L-Glutamine -> L-Glutamate + H+ + D-erythro-imidazol-glycerol-phosphate + AICAR in the cytosol. GLUTAMIDOTRANS-RXN (EC 2.4.2.-, 4.1.3.-, 4.3.2.10), encoded by obj:EIO64_06410 or laj:A0128_07400 or fpra:CG447_06740 or rpon:G3256_17715.
- L-Glutamate + imidazole acetol-phosphate <-> L-histidinol-phosphate + 2-Oxoglutarate in the cytosol. 5-Amino-2-oxopentanoate:2-oxoglutarate aminotransferase (EC 2.6.1.9), encoded by fpla:A4U99_10655.
- H2O + L-histidinol-phosphate -> L-Histidinol + Phosphate in the cytosol. HISTIDPHOS-RXN (EC 3.1.3.15), encoded by lsz:JCM16776_1006 or cbac:JI75_03240.
- NAD + L-Histidinol <-> NADH + H+ + L-Histidinal in the cytosol. Histidinol dehydrogenase (EC 1.1.1.23), encoded by fpa:FPR_17560 or bcv:Bcav_2396.
- L-Histidinal + H2O + NAD <-> L-Histidine + NADH + 2 H+ in the cytosol. Histidinal dehydrogenase (EC 1.1.1.23), encoded by fpa:FPR_17560 or bcv:Bcav_2396.
- D-erythro-imidazol-glycerol-phosphate -> imidazole acetol-phosphate + H2O in the cytosol. D-erythro-1-(Imidazol-4-yl)glycerol 3-phosphate hydro-lyase (EC 4.2.1.19), encoded by lwd:JCM16777_1076.
- Imidazole acetaldehyde + H2O + NAD <-> 4-Imidazoleacetate + NADH + 2 H+ in the cytosol. Imidazole acetaldehyde:NAD+ oxidoreductase (EC 1.2.1.3), encoded by bpro:PMF13cell1_03297.